One subsystem of SRR9205940.asm1 (Gibbons-Lab/2021_microbiome_course_data), a genome-scale metabolic model of an organism or community that the file does not name: 7 reactions and 2 genes.
The model file names no subsystems; reactions are grouped by the subsystem or pathway that their identifiers have in BiGG, VMH, KEGG or MetaCyc, so a group may be only a fragment of its pathway.

1. Levulinate CoA ligase
   4 Oxopentanoate + ATP + CoA → 4 Oxopentanoyl CoA + AMP + Diphosphate  (cytosol)
   Genes: k141_46_101

2. 4 Oxopentanoyl CoA 4 dehydrogenase (NAD)
   4 Oxopentanoyl CoA + H+ + NADH → 4 Hydroxypentanoyl CoA + NAD+  (cytosol)
   Genes: k141_16_2

3. 4 Hydroxypentanoyl CoA kinase
   4 Hydroxypentanoyl CoA + ATP → 4 Phosphooxypentanoyl CoA + ADP + H+  (cytosol)

4. 4 (Phosphooxy pentanoyl CoA mutase
   4 Phosphooxypentanoyl CoA → 3 Pentenoyl CoA + Phosphate  (cytosol)

5. 4 (Phosphooxy pentanoyl CoA mutase
   3 Pentenoyl CoA ⇌ 2 Pentenoyl CoA  (cytosol)

6. 4 (Phosphooxy pentanoyl CoA mutase
   2 Pentenoyl CoA + H2O → 3-Hydroxypentoyl-CoA  (cytosol)

7. 4 Oxopentanoyl CoA 4 dehydrogenase (NADP)
   4 Oxopentanoyl CoA + H+ + NADPH → 4 Hydroxypentanoyl CoA + NADP+  (cytosol)
   Genes: k141_16_2

Subsystem: Alternate Carbon, Levulinate Metabolism